Urea cycle in Acinetobacter haemolyticus NIPH 261
Subsystem of AGORA2 Acinetobacter haemolyticus NIPH 261, a genome-scale metabolic model of Acinetobacter haemolyticus NIPH 261, version 2.01. It holds 7 reactions and 10 genes.

reaction | equation | compartment | EC | gene rule | PMID
ACGS: N-acetylglutamate synthase | Acetyl-CoA + L-glutamate => N-acetyl-L-glutamate(2-) + CoA + H+ | cytosol | 2.3.1.1 | 1217986.3.2928_19_1.peg or 1217986.3.2928_19_1.peg or 1217986.3.3384_1.peg | -
ACODAr: Acetylornithine deacetylase, reversible | N(2)-acetyl-L-ornithine + H2O <=> Acetate + Ornithine | cytosol | 3.5.1.14, 3.5.1.16 | 1217986.3.1843_8.peg or 1217986.3.2680_10.peg or 1217986.3.600_14.peg or 1217986.3.736_8.peg | -
CITRH: L Citrulline N5 carbamoyldihydrolase | L-citrulline + H2O + 2 H+ <=> CO2 + Ammonium + Ornithine | cytosol | - | g.31235.CDS.2747 | -
OCBT: ornithine carbamoyltransferase | Carbamoyl phosphate + Ornithine <=> L-citrulline + H+ + phosphate | cytosol | 2.1.3.3 | 1217986.3.2053_21.peg | -
ORNDC: Ornithine Decarboxylase | H+ + Ornithine => CO2 + Putrescine | cytosol | 4.1.1.17 | g.31235.CDS.1515 | -
AGPR: N-acetyl-g-glutamyl-phosphate reductase | 2-acetamido-5-oxopentanoate + NADP+ + phosphate <=> N-acetyl-L-gamma-glutamyl phosphate(3-) + H+ + NADPH | cytosol | 1.2.1.38 | 1217986.3.2727_5.peg | -
G5SADs: L-Glutamate 5-Semialdehyde Dehydratase (Spontaneous) | L-Glutamate 5-semialdehyde => 1-Pyrroline-5-carboxylate + H2O + H+ | cytosol | - | - | -

Genes: 1217986.3.2928_19_1.peg, 1217986.3.3384_1.peg, 1217986.3.1843_8.peg, 1217986.3.2680_10.peg, 1217986.3.600_14.peg, 1217986.3.736_8.peg, 1217986.3.2727_5.peg, g.31235.CDS.2747, 1217986.3.2053_21.peg, g.31235.CDS.1515